One subsystem of pair1_20-130GAP (csiro/PLUM), a genome-scale metabolic model of Pseudomonas aeruginosa PAO1: 20 reactions and 24 genes.
The model file names no subsystems; reactions are grouped by the subsystem or pathway that their identifiers have in BiGG, VMH, KEGG or MetaCyc, so a group may be only a fragment of its pathway.

1. ethanolamine ammonia-lyase, EC 4.3.1.7
   Ethanolamine => Acetaldehyde + Ammonium  (cytosol)
   Genes: eutB [PA4024] and PA4025

2. glucosamine-1-phosphate N-acetyltransferase, EC 2.3.1.157, 2.3.1.4
   Acetyl-CoA + D-Glucosamine 1-phosphate => N-Acetyl-D-glucosamine 1-phosphate + CoA + H+  (cytosol)
   Genes: glmU [PA5552]

3. UDP-N-acetylglucosamine diphosphorylase, EC 2.7.7.23
   N-Acetyl-D-glucosamine 1-phosphate + H+ + UTP => Diphosphate + UDP-N-acetyl-D-glucosamine  (cytosol)
   Genes: glmU [PA5552]

4. UDP-N-acetylglucosamine 2-epimerase, EC 5.1.3.14
   UDP-N-acetyl-D-glucosamine <=> UDP-N-acetyl-D-mannosamine  (cytosol)
   Genes: wbpI [PA3148]

5. UDP-N-acetylglucosamine 1-carboxyvinyltransferase, EC 2.5.1.7
   Phosphoenolpyruvate + UDP-N-acetyl-D-glucosamine => Phosphate + UDP-N-acetyl-3-O-(1-carboxyvinyl)-D-glucosamine  (cytosol)
   Genes: murA [PA4450]

6. UDP-N-acetylenolpyruvoylglucosamine reductase, EC 1.3.1.98
   H+ + NADPH + UDP-N-acetyl-3-O-(1-carboxyvinyl)-D-glucosamine => NADP+ + UDP-N-acetylmuramate  (cytosol)
   Genes: murB [PA2977]

7. UDP-N-acetylmuramoyl-L-alanine synthetase, EC 6.3.2.8
   L-Alanine + ATP + UDP-N-acetylmuramate => ADP + H+ + Phosphate + UDP-N-acetylmuramoyl-L-alanine  (cytosol)
   Genes: murC [PA4411]

8. UDP-N-acetylmuramoyl-L-alanyl-D-glutamate synthetase, EC 6.3.2.9
   ATP + D-Glutamate + UDP-N-acetylmuramoyl-L-alanine => ADP + H+ + Phosphate + UDP-N-acetylmuramoyl-L-alanyl-D-glutamate  (cytosol)
   Genes: murD [PA4414]

9. UDP-N-acetylmuramoyl-L-alanyl-D-glutamyl-meso-2,6-diaminopimelate synthetase, EC 6.3.2.13
   meso-2,6-Diaminoheptanedioate + ATP + UDP-N-acetylmuramoyl-L-alanyl-D-glutamate => ADP + H+ + Phosphate + UDP-N-acetylmuramoyl-L-alanyl-D-gamma-glutamyl-meso-2,6-diaminopimelate  (cytosol)
   Genes: murE [PA4417]

10. UDP-N-acetylmuramoyl-L-alanyl-D-glutamyl-meso-2,6-diaminopimeloyl-D-alanyl-D-alanine synthetase, EC 6.3.2.10
   D-Alanyl-D-alanine + ATP + UDP-N-acetylmuramoyl-L-alanyl-D-gamma-glutamyl-meso-2,6-diaminopimelate => ADP + H+ + Phosphate + UDP-N-acetylmuramoyl-L-alanyl-D-glutamyl-meso-2,6-diaminopimeloyl-D-alanyl-D-alanine  (cytosol)
   Genes: murF [PA4416]

11. phospho-N-acetylmuramoyl-pentapeptide-transferase (meso-2,6-diaminopimelate), EC 2.7.8.13
   Undecaprenyl phosphate + UDP-N-acetylmuramoyl-L-alanyl-D-glutamyl-meso-2,6-diaminopimeloyl-D-alanyl-D-alanine => Undecaprenyl-diphospho-N-acetylmuramoyl-L-alanyl-D-glutamyl-meso-2,6-diaminopimeloyl-D-alanyl-D-alanine + UMP  (cytosol)
   Genes: mraY [PA4415]

12. glucose-1-phosphate thymidylyltransferase
   dTTP + D-Glucose 1-phosphate + H+ => dTDPglucose + Diphosphate  (cytosol)
   Genes: rmlA [PA5163]

13. dTDPglucose 4,6-dehydratase, EC 4.2.1.46
   dTDPglucose => dTDP-4-dehydro-6-deoxy-D-glucose + H2O  (cytosol)
   Genes: rmlB [PA5161]

14. dTDP-4-dehydrorhamnose 3,5-epimerase, EC 5.1.3.13
   dTDP-4-dehydro-6-deoxy-D-glucose <=> dTDP-4-dehydro-6-deoxy-L-mannose  (cytosol)
   Genes: rmlC [PA5164]

15. dTDP-4-dehydrorhamnose reductase, EC 1.1.1.133
   dTDP-6-deoxy-L-mannose + NADP+ <=> dTDP-4-dehydro-6-deoxy-L-mannose + H+ + NADPH  (cytosol)
   Genes: rmlD [PA5162]

16. UTP-glucose-1-phosphate uridylyltransferase (irreversible), EC 2.7.7.64, 2.7.7.9
   D-Glucose 1-phosphate + H+ + UTP => Diphosphate + UDPglucose  (cytosol)
   Genes: galU [PA2023]

17. UDPglucose 6-dehydrogenase, EC 1.1.1.22
   H2O + 2 NAD+ + UDPglucose <=> 3 H+ + 2 NADH + UDP-D-glucuronate  (cytosol)
   Genes: PA3559 or PA2022 or algD [PA3540]

18. mannose-1-phosphate guanylyltransferase (GDP) reversible, EC 2.7.7.22
   GDP + H+ + D-Mannose 1-phosphate <=> GDP-D-mannose + Phosphate  (cytosol)
   Genes: wbpW [PA5452] or pslB [PA2232] or algA [PA3551]

19. phosphoglucosamine mutase, EC 5.4.2.10
   D-Glucosamine 1-phosphate <=> D-Glucosamine 6-phosphate  (cytosol)
   Genes: glmM [PA4749]

20. undecaprenyl-diphosphatase
   H2O + Undecaprenyl diphosphate => H+ + Phosphate + Undecaprenyl phosphate  (cytosol)
   Genes: bacA [PA1959]

Genes: eutB, PA4025, glmU, rmlA, galU, wbpW, pslB, algA, mraY, glmM, rmlC, rmlD, rmlB, murE, wbpI, murA, murD, murC, murB, bacA, PA3559, PA2022, algD, murF

Subsystem: Cell Envelope Biosynthesis